# ABC transporters - Pseudomonas sp. HN11
KEGG pathway pshn02010
Organism: Pseudomonas sp. HN11 (Prokaryotes > Bacteria > other Gammaproteobacteria > Pseudomonas)
Derived from the reference map by orthology, which does not show that the pathway is active here.
Only part of this genome's gene assignments is listed here.
Class: Environmental Information Processing > Membrane transport

The ATP-binding cassette (ABC) transporters form one of the largest known protein families, and are widespread in bacteria, archaea, and eukaryotes. They couple ATP hydrolysis to active transport of a wide variety of substrates such as ions, sugars, lipids, sterols, peptides, proteins, and drugs. The structure of a prokaryotic ABC transporter usually consists of three components; typically two integral membrane proteins each having six transmembrane segments, two peripheral proteins that bind and hydrolyze ATP, and a periplasmic (or lipoprotein) substrate-binding protein. Many of the genes for the three components form operons as in fact observed in many bacterial and archaeal genomes. On the other hand, in a typical eukaryotic ABC transporter, the membrane spanning protein and the ATP-binding protein are fused, forming a multi-domain protein with the membrane-spanning domain (MSD) and the nucleotide-binding domain (NBD).

[Interactions and regulation (reference wiring, genes placed by orthology)]
- Taurine is linked to tauB (relation type not given).
- Alkanesulfonate is linked to LVW35_16345 [ssuA] (relation type not given).
- Fe3+ is linked to LVW35_27155 [afuA] (relation type not given).
- L-Cystine is linked to yecC (relation type not given).
- Lipopolysaccharide is linked to the complex of lptB + lptG (relation type not given).
- Heme is linked to the complex of ccmA + ccmB (relation type not given).
- Maltose/Maltodextrin is linked to ugpC (relation type not given).
- Galactose oligosaccharide/Cyclomaltodextrin/Maltodextrin is linked to ugpC (relation type not given).
- Melibiose/Raffinose/Isomaltotriose is linked to ugpC (relation type not given).
- Mannitol/D-Sorbitol is linked to the complex of ugpC + LVW35_12365 [smoF] (relation type not given).
- D-Methionine is linked to LVW35_00345 [metN] (relation type not given).
- Urea is linked to the complex of urtE + urtD + urtC + urtB + urtA (relation type not given).
- Sucrose/Maltose/alpha,alpha-Trehalose is linked to ugpC (relation type not given).
- Cellobiose is linked to ugpC (relation type not given).
- alpha-1,5-L-Arabinobiose/alpha-1,5-L-Arabinotriose/alpha-1,5-L-Arabinotetraose is linked to ugpC (relation type not given).
- Chitobiose is linked to ugpC (relation type not given).
- D-Glucose/D-Mannose is linked to ugpC (relation type not given).
- Zinc cation is linked to znuB (relation type not given).
- L-Arabinose is linked to araH (relation type not given).
- D-Xylose is linked to the complex of xylG + xylF (relation type not given).

[Genes]
- LVW35_27155: putative 2-aminoethylphosphonate ABC transporter substrate-binding protein [K02012]
- LVW35_00345: methionine ABC transporter ATP-binding protein [K02071]
- ccmA (LVW35_08515): heme exporter protein A [K02193; EC 7.6.2.5]
- ccmB (LVW35_08520): heme exporter protein B [K02194]
- lptB (LVW35_04385): lipopolysaccharide export system ATP-binding protein [K06861; EC 7.5.2.5]
- ftsE (LVW35_27025): cell division transport system ATP-binding protein [K09812]
- znuB (LVW35_00360): zinc ABC transporter permease subunit ZnuB [K09816]
- yecC (LVW35_01075): L-cystine transport system ATP-binding protein [K10010; EC 7.4.2.1]
- ugpC (LVW35_22575): multiple sugar transport system ATP-binding protein [K10112; EC 7.5.2.-]
- LVW35_12365: sugar ABC transporter permease [K10228]
- araH (LVW35_10785): L-arabinose transport system permease protein [K10538]
- araH (LVW35_21705): L-arabinose transport system permease protein [K10538]
- xylF (LVW35_10650): D-xylose transport system substrate-binding protein [K10543]
- xylG (LVW35_10645): D-xylose ABC transporter ATP-binding protein [K10545; EC 7.5.2.10]
- tauB (LVW35_01140): taurine transport system ATP-binding protein [K10831; EC 7.6.2.7]
- lptG (LVW35_05235): lipopolysaccharide export system permease protein [K11720]
- urtA (LVW35_02865): urea transport system substrate-binding protein [K11959]
- urtB (LVW35_02860): urea transport system permease protein [K11960]
- urtC (LVW35_02855): urea transport system permease protein [K11961]
- urtD (LVW35_02850): urea transport system ATP-binding protein [K11962]
- urtE (LVW35_02845): urea transport system ATP-binding protein [K11963]
- LVW35_16345: ABC transporter substrate-binding protein [K15553]
